ADN salvage in Arabidopsis thaliana
Subsystem of Arnold2014_WT_cold_Loopless_tpt2 (HAHerrmann/FluxSamplingCol0Fum2), a genome-scale metabolic model of Arabidopsis thaliana. It holds 4 reactions and 10 genes.

reaction | equation | compartment | EC | gene rule | PMID
ADNK_c: ADN kinase | Adenosine + ATP => ADP + Adenosine 5-phosphate + H+, proton | cytosol | 2.7.1.20 | ADK1 [AT3G09820] or ADK2 [AT5G03300] | - Closed in the default model.
ADNN_c: ADN nucleosidase | H2O, water + Adenosine => Adenine + H+, proton + Ribose | cytosol | 3.2.2.7 | URH1 [AT2G36310] | - Closed in the default model.
ADPRPPT_c: AD PRPP-transferase | Adenine + 5-Phosphoribosyl 1-pyrophosphate => Diphosphate, Pyrophosphate + Adenosine 5-phosphate | cytosol | 2.4.2.7 | 2*(APT4 [AT4G12440] or APT5 [AT5G11160] or APT3 [AT4G22570] or APT1 [AT1G27450] or APT2 [AT1G80050]) | - Closed in the default model.
RibK_h: Ribokinase | Ribose + ATP => ADP + H+, proton + Ribose 5-phosphate | chloroplast | 2.7.1.15 | AT1G17160 | - Closed in the default model.

Genes: ADK1, ADK2, URH1, 2*, APT4, APT5, APT3, APT1, APT2, AT1G17160